A KEGG organism pathway
Organism: Escherichia coli O104:H4 2009EL-2050 (EAEC) (Prokaryotes > Bacteria > Enterobacteria > Escherichia)
Projected from a reference pathway through KEGG orthologs, so not all of it need apply to this organism.

Reaction sequence 1 (genes listed for only part of it):
(1) D-Glucose 1-phosphate => UDP-glucose. UTP + D-Glucose 1-phosphate <=> Diphosphate + UDP-glucose (R00289, EC 2.7.7.9). Catalysed by UTP--glucose-1-phosphate uridylyltransferase: O3M_09185, O3M_14450.
(2) UDP-glucose => Amylose. Reaction R00292. No gene is listed for this step.
(3) From the substrate of step 1: D-Glucose 1-phosphate => ADP-glucose. ATP + D-Glucose 1-phosphate <=> Diphosphate + ADP-glucose (R00948, EC 2.7.7.27). Catalysed by glucose-1-phosphate adenylyltransferase: glgC (O3M_01945).
(4) ADP-glucose => Amylose. ADP-glucose + Amylose <=> ADP + Amylose (R02421, EC 2.4.1.21). Catalysed by starch synthase: glgA (O3M_01950).
(5) Amylose <=> Starch (R02110, EC 2.4.1.18). Catalysed by 1,4-alpha-glucan branching enzyme: O3M_01935.

Reaction sequence 2:
(1) Starch => D-Glucose 1-phosphate. Starch + Orthophosphate <=> Amylose + D-Glucose 1-phosphate (R02111, EC 2.4.1.1). Catalysed by glycogen phosphorylase: O3M_01955, O3M_02020; 4-alpha-glucanotransferase: malQ (O3M_02025); glycogen debranching enzyme: O3M_01940.
(2) D-Glucose 1-phosphate <=> D-Glucose 6-phosphate (R08639, EC 5.4.2.2). Catalysed by phosphoglucomutase: O3M_18175.

Further reactions:
  D-Glucose => D-Glucose 6-phosphate. ATP + D-Glucose <=> ADP + D-Glucose 6-phosphate (R00299, EC 2.7.1.2). Catalysed by glucokinase: glk (O3M_07480).
  alpha,alpha-Trehalose => D-Glucose. alpha,alpha-Trehalose + H2O <=> 2 D-Glucose (R00010, EC 3.2.1.28). Catalysed by alpha,alpha-trehalase: treF (O3M_01330), treA (O3M_14650).
  beta-D-Glucose 1-phosphate <=> D-Glucose 6-phosphate (R11310, EC 5.4.2.6). Catalysed by beta-phosphoglucomutase: O3M_13720.
  D-Glucose 6-phosphate <=> D-Fructose 6-phosphate (R00771, EC 5.3.1.9). Catalysed by glucose-6-phosphate isomerase: pgi (O3M_23660).
  UDP-glucose + D-Glucose 6-phosphate => alpha,alpha'-Trehalose 6-phosphate. UDP-glucose + alpha-D-Glucose 6-phosphate <=> UDP + alpha,alpha'-Trehalose 6-phosphate (R02737, EC 2.4.1.15). Catalysed by trehalose 6-phosphate synthase: O3M_10095.
  alpha,alpha'-Trehalose 6-phosphate => D-Glucose + D-Glucose 6-phosphate. H2O + alpha,alpha'-Trehalose 6-phosphate <=> D-Glucose + D-Glucose 6-phosphate (R00837, EC 3.2.1.93). Catalysed by trehalose-6-phosphate hydrolase: O3M_22350.
  alpha,alpha'-Trehalose 6-phosphate => alpha,alpha-Trehalose. alpha,alpha'-Trehalose 6-phosphate + H2O <=> alpha,alpha-Trehalose + Orthophosphate (R02778, EC 3.1.3.12). Catalysed by trehalose 6-phosphate phosphatase: O3M_10090.
  alpha,alpha-Trehalose => alpha,alpha'-Trehalose 6-phosphate. alpha,alpha-Trehalose + Protein N(pi)-phospho-L-histidine <=> alpha,alpha'-Trehalose 6-phosphate + Protein histidine (R02780, EC 2.7.1.201). Catalysed by sugar PTS system EIIA component: O3M_07365; trehalose PTS system EIIBC or EIIBCA component: O3M_22345.
  Cellobiose => D-Glucose. Cellobiose + H2O <=> 2 D-Glucose (R00306, EC 3.2.1.21). Catalysed by beta-glucosidase: O3M_08735.
  Cellobiose => 6-Phospho-beta-D-glucosyl-(1,4)-D-glucose. Protein N(pi)-phospho-L-histidine + Cellobiose <=> Protein histidine + 6-Phospho-beta-D-glucosyl-(1,4)-D-glucose (R11172, EC 2.7.1.205). Catalysed by cellobiose PTS system EIIA component: O3M_11265, O3M_12760; cellobiose PTS system EIIB component: O3M_11255, O3M_12750; cellobiose PTS system EIIC component: O3M_11260, O3M_12755.
  6-Phospho-beta-D-glucosyl-(1,4)-D-glucose => D-Glucose 6-phosphate + D-Glucose. 6-Phospho-beta-D-glucosyl-(1,4)-D-glucose + H2O <=> D-Glucose + D-Glucose 6-phosphate (R00839, EC 3.2.1.86). Catalysed by 6-phospho-beta-glucosidase: O3M_11275; 6-phospho-beta-glucosidase: O3M_05005, O3M_06040, celA (O3M_12770), O3M_25160.
  Cellodextrin => Cellobiose + D-Glucose. Cellodextrin + (n-2) H2O <=> (n-2) D-Glucose + Cellobiose (R02887, EC 3.2.1.21). Catalysed by beta-glucosidase: O3M_08735.
  Starch <=> Dextrin + Maltose (R02112, EC 3.2.1.1). Catalysed by alpha-amylase: O3M_09955.
  Maltose => D-Glucose. Maltose + H2O <=> 2 D-Glucose (R00028, EC 3.2.1.20). Catalysed by alpha-glucosidase: O3M_19485.
  Maltose => Maltose 6'-phosphate. Protein N(pi)-phospho-L-histidine + Maltose <=> Protein histidine + Maltose 6'-phosphate (R04111, EC 2.7.1.208). Catalysed by alpha-glucoside PTS system EIICB component: O3M_00105; sugar PTS system EIIA component: O3M_07365; maltose/glucose PTS system EIICB component: O3M_12095, O3M_22115.
  Maltose => D-Glucose + Amylose. Amylose + n D-Glucose <=> n Maltose (R05196, EC 2.4.1.25). Catalysed by 4-alpha-glucanotransferase: malQ.
  Maltodextrin => Maltose. Maltodextrin + H2O <=> Maltose (R11262, EC 3.2.1.1). Catalysed by alpha-amylase: O3M_09955.
  Sucrose => D-Glucose + D-Fructose. Sucrose + H2O <=> D-Fructose + D-Glucose (R00801, EC 3.2.1.20, 3.2.1.26). Catalysed by alpha-glucosidase: O3M_19485; beta-fructofuranosidase: O3M_07605.
  D-Fructose => D-Fructose 6-phosphate. ATP + D-Fructose <=> ADP + D-Fructose 6-phosphate (R00760, EC 2.7.1.4). Catalysed by fructokinase: O3M_07610, O3M_19525.
  Sucrose 6-phosphate => D-Fructose + D-Glucose 6-phosphate. Sucrose 6-phosphate + H2O <=> D-Fructose + D-Glucose 6-phosphate (R03921, EC 3.2.1.26). Catalysed by beta-fructofuranosidase: O3M_07605.
  UDP-glucose => Cellulose. UDP-glucose + Cellulose <=> UDP + Cellulose (R02889, EC 2.4.1.12). Catalysed by cellulose synthase (UDP-forming): bcsA (O3M_01260).
  beta-D-Glucoside => D-Glucose. beta-D-Glucoside + H2O <=> D-Glucose + ROH (R03527, EC 3.2.1.21). Catalysed by beta-glucosidase: O3M_08735.

Name of this pathway: Starch and sucrose metabolism - Escherichia coli O104:H4 2009EL-2050 (EAEC)
KEGG pathway esm00500
Class: Metabolism > Carbohydrate metabolism

Modules complete in this genome:
  Glycogen degradation, glycogen => glucose-6P (M00855)
  Glycogen biosynthesis, glucose-1P => glycogen/starch (M00854)
